gallate degradation III (anaerobic) in an organism or community that the file does not name
Subsystem of BL7 (wtscott31/megasphaera-mjr8396c-gem), a genome-scale metabolic model of an organism or community that the file does not name. It holds 15 reactions and 15 genes.

1. ATP:propanoate phosphotransferase, EC 2.7.2.15, 2.7.2.1
   ATP + Propionate ⇌ ADP + Propionyl phosphate  (cytosol)
   Genes: APHX01000047_1_9

2. lactoyl-CoA:propanoate CoA-transferase, EC 2.8.3.1
   Propionate + Lactoyl-CoA ⇌ H+ + L-Lactate + Propionyl-CoA  (cytosol)
   Genes: (APHX01000004_1_60 or APHX01000022_1_62 or APHX01000039_1_10 or APHX01000053_1_12 or APHX01000126_1_5) and APHX01000039_1_11

3. Acetyl-CoA:propanoate CoA-transferase, EC 2.8.3.1
   Acetyl-CoA + Propionate ⇌ Acetate + Propionyl-CoA  (cytosol)
   Genes: (APHX01000004_1_60 or APHX01000022_1_62 or APHX01000039_1_10 or APHX01000053_1_12 or APHX01000126_1_5) and APHX01000039_1_11

4. ATP:acetate phosphotransferase, EC 2.7.2.1
   ATP + Acetate ⇌ ADP + Acetylphosphate  (cytosol)
   Genes: APHX01000047_1_9

5. acetyl-CoA:phosphate acetyltransferase, EC 2.3.1.8
   Phosphate + Acetyl-CoA ⇌ CoA + Acetylphosphate  (cytosol)
   Genes: APHX01000049_1_1 or APHX01000077_1_4 or APHX01000122_1_2

6. Butanoyl-CoA:acetate CoA-transferase, EC 2.8.3.1, 2.8.3.8
   Acetate + Butyryl-CoA ⇌ Acetyl-CoA + Butyrate  (cytosol)
   Genes: (APHX01000004_1_60 or APHX01000022_1_62 or APHX01000039_1_10 or APHX01000053_1_12 or APHX01000126_1_5) and APHX01000039_1_11

7. Acetoacetyl-CoA:acetate CoA-transferase, EC 2.8.3.1, 2.8.3.8
   Acetoacetyl-CoA + Acetate ⇌ Acetyl-CoA + Acetoacetate  (cytosol)
   Genes: (APHX01000004_1_60 or APHX01000039_1_10 or APHX01000053_1_12 or APHX01000126_1_5) and APHX01000039_1_11

8. rxn03798, EC 2.8.3.1
   Acetate + Lactoyl-CoA ⇌ H+ + L-Lactate + Acetyl-CoA  (cytosol)
   Genes: (APHX01000004_1_60 or APHX01000022_1_62 or APHX01000039_1_10 or APHX01000053_1_12 or APHX01000126_1_5) and APHX01000039_1_11

9. 3-hydroxy-5-oxohexanoyl-CoA:acetate CoA-transferase, EC 2.8.3.1, 2.8.3.8
   H+ + Acetyl-CoA + 3-Hydroxy-5-oxohexanoate ⇌ Acetate + 3-Hydroxy-5-oxohexanoyl-CoA  (cytosol)
   Genes: (APHX01000004_1_60 or APHX01000022_1_62 or APHX01000039_1_10 or APHX01000053_1_12 or APHX01000126_1_5) and APHX01000039_1_11

10. Acyl-CoA:acetate CoA-transferase, EC 2.8.3.1, 2.8.3.8
   Acetate + Acyl-CoA → H+ + Acetyl-CoA + Alkanate  (cytosol)
   Genes: (APHX01000004_1_60 or APHX01000022_1_62 or APHX01000039_1_10 or APHX01000053_1_12 or APHX01000126_1_5) and APHX01000039_1_11

11. Acetyl-CoA:hexanoate-CoA transferase, EC 2.8.3.1, 2.8.3.8
   Acetyl-CoA + Hexanoate ⇌ Acetate + Hexanoyl-CoA  (cytosol)
   Genes: (APHX01000004_1_60 or APHX01000022_1_62 or APHX01000039_1_10 or APHX01000053_1_12 or APHX01000126_1_5) and APHX01000039_1_11

12. (S)-3-Hydroxybutanoyl-CoA hydro-lyase, EC 4.2.1.55
   (S)-3-Hydroxybutyryl-CoA ⇌ H2O + Crotonyl-CoA  (cytosol)
   Genes: APHX01000071_1_31 or APHX01000142_1_2

13. (3R)-3-Hydroxybutanoyl-CoA hydro-lyase, EC 4.2.1.55
   (R)-3-Hydroxybutanoyl-CoA ⇌ H2O + Crotonyl-CoA  (cytosol)
   Genes: APHX01000071_1_31 or APHX01000142_1_2

14. rxn03874, EC 4.2.1.55
   H2O + H+ + Crotonyl-CoA ⇌ 3-Hydroxybutanoyl-CoA  (cytosol)
   Genes: APHX01000071_1_31 or APHX01000142_1_2

15. Butyryl-CoA dehydrogenase (Etf complex), EC 1.3.1.109
   2 NADH + Crotonyl-CoA + 2 Oxidizedferredoxin → 2 NAD + Butyryl-CoA + 2 Reducedferredoxin  (cytosol)
   Genes: APHX01000038_1_34 and APHX01000038_1_32 and APHX01000038_1_33

Genes: APHX01000049_1_1, APHX01000077_1_4, APHX01000122_1_2, APHX01000047_1_9, APHX01000004_1_60, APHX01000022_1_62, APHX01000039_1_10, APHX01000053_1_12, APHX01000126_1_5, APHX01000039_1_11, APHX01000071_1_31, APHX01000142_1_2, APHX01000038_1_34, APHX01000038_1_32, APHX01000038_1_33